One subsystem of Lreu_refined (Lactobacillus_reuteri_MM41A_GEM), a genome-scale metabolic model of Limosilactobacillus reuteri: 4 reactions and 7 genes.
The model file names no subsystems; reactions are grouped by the subsystem or pathway that their identifiers have in BiGG, VMH, KEGG or MetaCyc, so a group may be only a fragment of its pathway.

- L-Malate + NAD+ -> CO2 + NADH + Pyruvate in the cytosol. Malic enzyme (NAD) (EC 1.1.1.39, 1.1.1.38), encoded by MBLCLPDI_01690.
- H2O + Diphosphate -> H+ + 2 Phosphate in the cytosol. Inorganic diphosphatase (EC 3.6.1.1), encoded by MBLCLPDI_00873 or (MBLCLPDI_00222 or check_rea_notes_for_genes_missing or check_rea_notes_for_genes_missing).
- H2O + Inorganic triphosphate -> H+ + Phosphate + Diphosphate in the cytosol. Inorganic triphosphatase (EC 3.6.1.25), encoded by (MBLCLPDI_00222 or check_rea_notes_for_genes_missing) or (MBLCLPDI_00222 or MBLCLPDI_00367 or MBLCLPDI_00365).
- ATP + Oxaloacetate -> ADP + CO2 + Phosphoenolpyruvate in the cytosol. phosphoenolpyruvate carboxykinase (EC 4.1.1.49), encoded by MBLCLPDI_01450.

Genes: MBLCLPDI_01690, MBLCLPDI_00873, MBLCLPDI_00222, check_rea_notes_for_genes_missing, MBLCLPDI_00367, MBLCLPDI_00365, MBLCLPDI_01450

Subsystem: Anaplerotic Reactions